De Novo Triacylglycerol Biosynthesis TG(18:2(9Z,12Z)/22:0/18:4(6Z,9Z,12Z,15Z)) (SMP0156676, PW158345)

Organism: Bos taurus
Category: Metabolite Pathway / Metabolic
Propagated by homology from SMP0024185

Summary
A triglyceride (TG, triacylglycerol, TAG, or triacylglyceride) is an ester derived from glycerol and three fatty acids. Triglycerides are the main constituents of body fat in humans and other animals, as well as vegetable fat. They are also present in the blood to enable the bidirectional transference of adipose fat and blood glucose from the liver, and are a major component of human skin oils. (Wikipedia) De novo biosynthesis of triglycerides is also known as the phosphatidic acid pathway, and it is mainly associated with the liver and adipose tissue. All membrane-localized enzymes are coloured dark green in the image. First, dihydroxyacetone phosphate (or glycerone phosphate) from glycolysis is used by the cytosolic enzyme glycerol-3-phosphate dehydrogenase [NAD(+)] to synthesize sn-glycerol 3-phosphate. Second, the mitochondrial outer membrane enzyme glycerol-3-phosphate acyltransferase esterifies an acyl-group to the sn-1 position of sn-glycerol 3-phosphate to form 1-acyl-sn-glycerol 3-phosphate (lysophosphatidic acid or LPA). The next three steps are localized to the endoplasmic reticulum membrane. The enzyme 1-acyl-sn-glycerol-3-phosphate acyltransferase converts LPA into phosphatidic acid (1,2-diacyl-sn-glycerol 3-phosphate) by esterifying an acyl-group to the sn-2 position of the glycerol backbone. Next, magnesium-dependent phosphatidate phosphatase catalyzes the conversion of phosphatidic acid into diacylglycerol. Last, the enzyme diacylglycerol O-acyltransferase synthesizes triacylglycerol from diacylglycerol and a fatty acyl-CoA.

Proteins
Glycerol-3-phosphate dehydrogenase [NAD(+)], cytoplasmic (GPD1, Q5EA88)

Metabolites
Coenzyme A; DG(18:2(9Z,12Z)/22:0/0:0); Dihydroxyacetone phosphate; Docosanoyl-CoA; Glycerol 3-phosphate; Hydrogen Ion; Linoleoyl-CoA; LysoPA(18:2(9Z,12Z)/0:0); NAD; NADH; PA(18:2(9Z,12Z)/22:0); Phosphate; Stearidonoyl-CoA; TG(18:2(9Z,12Z)/22:0/18:4(6Z,9Z,12Z,15Z)); Water

Reactions among these elements
1. Dihydroxyacetone phosphate + NADH => Glycerol 3-phosphate + NAD; enzyme: Glycerol-3-phosphate dehydrogenase [NAD(+)], cytoplasmic (GPD1)
2. Linoleoyl-CoA + Glycerol 3-phosphate => Coenzyme A + LysoPA(18:2(9Z,12Z)/0:0); enzyme: Glycerol-3-phosphate acyltransferase (GNPAT), glycerol-3-phosphate acyltransferase
3. LysoPA(18:2(9Z,12Z)/0:0) + Docosanoyl-CoA => Coenzyme A + PA(18:2(9Z,12Z)/22:0); enzyme: 1-Acyl-sn-glycerol-3-phosphate acyltransferase (AGPAT1)
4. PA(18:2(9Z,12Z)/22:0) + Water => DG(18:2(9Z,12Z)/22:0/0:0) + Phosphate; enzyme: Phosphatidate phosphatase
5. DG(18:2(9Z,12Z)/22:0/0:0) + Stearidonoyl-CoA => TG(18:2(9Z,12Z)/22:0/18:4(6Z,9Z,12Z,15Z)) + Coenzyme A; enzyme: Diacylglycerol O-acyltransferase

References
PMID 16305752, PMID 16276094, PMID 11860120, PMID 19393038, PMID 11827942, PMID 12077321